One subsystem of Model Exported from COBRA Toolbox (h-escoffier/MetabolicMediaLibrary), a genome-scale metabolic model of Homo sapiens: 19 reactions and 36 genes.

1. Histidine Decarboxylase, EC 4.1.1.28
   H+ + L-Histidine → CO2 + Histamine  (cytoplasm)
   Genes: DDC or HDC
   Evidence: PMID 14466899

2. Histaminase, EC 1.4.3.6
   H2O + Oxygen + Histamine → Hydrogen Peroxide + Ammonium + Imidazole-4-Acetaldehyde  (cytoplasm)
   Genes: AOC2 or AOC2 or AOC2
   Evidence: PMID 10344773, 15035803, 8920635, 9653080

3. Imidazole Acetaldeyde Dehydrogenase, EC 1.2.1.3
   H2O + NAD+ + Imidazole-4-Acetaldehyde → 2 H+ + NADH + Imidazol-4-Ylacetate  (cytoplasm)
   Genes: ALDH1A1 or ALDH1A2 or ALDH3A2 or ALDH1A2 or ALDH9A1 or ALDH7A1 or ALDH1A2
   Evidence: PMID 2071588
   Note: SAB 2 H's on RHS are there to balance--not certain. enzymatic assay shows substrate used by aldehyde dehydrogenase in human liver

4. S-Adenosyl-L-Methionine:Histamine N-Tele-Methyltransferase, EC 2.1.1.8
   S-Adenosyl-L-Methionine + Histamine → H+ + S-Adenosyl-L-Homocysteine + N(Tele)-Methylhistaminium  (cytoplasm)
   Genes: HNMT
   Evidence: PMID 7943261

5. Formation of Methyl-Histidine, EC 2.1.1.-
   S-Adenosyl-L-Methionine + L-Histidine ⇌ H+ + S-Adenosyl-L-Homocysteine + 3-Methylhistidine  (cytoplasm)
   Evidence: PMID 21962087
   Note: smiley solution for gap filling. One proton added to product side for mass and charge balancing.

6. N-Methylhistamine:Oxygen Oxidoreductase (Deaminating), EC 1.4.3.4
   H2O + Oxygen + N(Tele)-Methylhistaminium → Hydrogen Peroxide + Ammonium + 1-Methylimidazole-4-Acetaldehyde  (cytoplasm)
   Genes: AOC2 or AOC2 or AOC3 or AOC2
   Evidence: PMID 12072962, 15035803, 8920635, 9653080

7. 3-Methylimidazole Acetaldehyde:NAD+ Oxidoreductase, EC 1.2.1.5
   H2O + NAD+ + 1-Methylimidazole-4-Acetaldehyde → 2 H+ + NADH + 3-Methylimidazoleacetic Acid  (cytoplasm)
   Genes: ALDH3A1 or ALDH3B1 or MAOB or ALDH3B2 or ALDH1A3
   Evidence: PMID 10344773
   Note: SAB added 2 h to balance--not certain

8. Imidazole Acetaldeyde Dehydrogenase, Mitochondrial, EC 1.2.1.3
   H2O + NAD+ + Imidazole-4-Acetaldehyde → 2 H+ + NADH + Imidazol-4-Ylacetate  (mitochondrion)
   Genes: ALDH1B1 or ALDH4A1 or ALDH2 or ALDH4A1
   Evidence: PMID 2071588
   Note: SAB 2 H's on RHS are there to balance--not certain. enzymatic assay shows substrate used by aldehyde dehydrogenase in human liver

9. Peptide Alpha-N-Acetyltransferase, EC 2.3.1.88
   Acetyl Coenzyme A + Carnosine ⇌ H+ + CoA + Acetylcarnosine  (cytoplasm)
   Evidence: PMID 1127438, 11390029, 9916263

10. Formation of Homocarnosine, EC 6.3.2.11
   ATP + 4-Aminobutanoate + L-Histidine ⇌ H+ + AMP + Diphosphate + Homocarnosine  (cytoplasm)
   Evidence: PMID 21962087
   Note: smiley solution for gap filling. One proton added to product side for mass and charge balancing.

11. Histidase, EC 4.3.1.3
   L-Histidine → Ammonium + Urocanate  (cytoplasm)
   Genes: HAL
   Evidence: PMID 8530107

12. RE3631, EC 3.1.2.2
   Reduced Glutathione + Urocanate ⇌ S-[2-Carboxy-1-(1H-Imidazol-4-Yl)Ethyl]Glutathione  (cytoplasm)
   Evidence: PMID 11669511

13. HMR_5336, EC 3.5.1.-
   2 H2O + S-[2-Carboxy-1-(1H-Imidazol-4-Yl)Ethyl]Glutathione ⇌ L-Glutamate + Glycine + S-[2-Carboxy-1-(1 H-Imidazol-4-Yl)Ethyl]-L-Cysteine  (cytoplasm)
   Genes: SIRT2 or SIRT6 or ACER3 or SIRT1 or SIRT5 or OARD1 or ACY3 or MACROD1 or NAAA or SIRT3 or NTAQ1 or NTAN1 or MACROD2 or SIRT7

14. RE3629, EC 3.1.2.2
   Acetyl Coenzyme A + S-[2-Carboxy-1-(1 H-Imidazol-4-Yl)Ethyl]-L-Cysteine → H+ + CoA + N-Acetyl-S-[2-Carboxy-1-(1 H-Imidazol-4-Yl)Ethyl]-L-Cysteine  (cytoplasm)
   Evidence: PMID 11669511, 8898873

15. RE3630C, EC 3.1.2.2
   H2O + N-Acetyl-S-[2-Carboxy-1-(1 H-Imidazol-4-Yl)Ethyl]-L-Cysteine ⇌ Acetate + S-[2-Carboxy-1-(1 H-Imidazol-4-Yl)Ethyl]-L-Cysteine  (cytoplasm)
   Evidence: PMID 11669511, 8898873

16. RE3633, EC 1.3.3.6
   H2O + S-[2-Carboxy-1-(1 H-Imidazol-4-Yl)Ethyl]-L-Cysteine ⇌ Ammonium + S-[2-Carboxy-1-(1H-Imidazol-4-Yl)Ethyl]-3-Thiolactate  (cytoplasm)
   Evidence: PMID 11669511

17. Urocanase, EC 4.2.1.49
   H2O + Urocanate → 4-Imidazolone-5-Propanoate  (cytoplasm)
   Genes: UROC1

18. Imidazolonepropionase, EC 3.5.2, 3.5.2.7
   H2O + 4-Imidazolone-5-Propanoate → H+ + N-Formimidoyl-L-Glutamate  (cytoplasm)
   Genes: AMDHD1

19. Glutamate Formimidoyltransferase, EC 2.1.2.5
   H+ + 5,6,7,8-Tetrahydrofolate + N-Formimidoyl-L-Glutamate → L-Glutamate + 5-Formiminotetrahydrofolate  (cytoplasm)
   Genes: FTCD or FTCD
   Evidence: PMID 12815595

Genes: FTCD, DDC, HDC, AOC2, ALDH1B1, ALDH4A1, ALDH2, ALDH3A1, ALDH3B1, MAOB, ALDH3B2, ALDH1A3, AOC3, HNMT, HAL, ALDH1A1, ALDH1A2, ALDH3A2, ALDH9A1, ALDH7A1, AMDHD1, UROC1, SIRT2, SIRT6, ACER3, SIRT1, SIRT5, OARD1, ACY3, MACROD1, NAAA, SIRT3, NTAQ1, NTAN1, MACROD2, SIRT7

Subsystem: Histidine metabolism